# Phospholipid Biosynthesis CL(15:1(9Z)/15:1(11Z)/18:1(11Z)/22:1(11Z)) (PW761401)

Organism: Escherichia coli
Category: Metabolic

## Description
Phospholipids are membrane components in E. coli. The major phospholipids of E. coli are phosphatidylethanolamine, phosphatidylglycerol and cardiolipin. All phospholipids contain sn-glycerol-3-phosphate esterified with fatty acids at the sn-1 and sn-2 positions. The reaction starts from a glycerone phosphate (dihydroxyacetone phosphate) produced in glycolysis. The glycerone phosphate is transformed to a sn-glycerol 3-phosphate (glycerol 3 phosphate) by NADPH driven glycerol-3-phosphate dehydrogenase. Sn-glycerol 3-phosphate is transformed to a 1-acyl-sn-glycerol 3-phosphate(1-oleyl-2-lyso-phosphatidate , 1-palmitoylglycerol 3-phosphate , 1-stearoyl-sn-glycerol 3-phosphate). This can be achieve by a sn-glycerol-3-phosphate 1-0-acyltransferase that interacts either with a long-chain acyl-CoA or with an acyl-[acp]. The 1-acyl-sn-glycerol 3-phosphate is transformed into a 1,2-diacyl-sn-glycerol 3-phosphate through a 1-acylglycerol-3-phosphate O-acyltransferase. This compound is then converted into a CPD-diacylglycerol through a CTP (phosphatidate cytididyltransferase. CPD-diacylglycerol can be transformed either to a L-1-phosphatidylserine or a L-1-phosphatidylglycerol-phosphate through a phosphatidylserine synthase or a phosphatidylglycerophosphate synthase respectively. The L-1-phosphatidylserine transforms into L-1-phosphatidylethanolamine through a phosphatidylserine decarboxylase, o the other hand L-1-phosphatidylglycerol-phosphate gets transformed into a L-1-phosphatidyl-glycerol through a phosphatidylglycerophosphatase. These 2 products combines produce a cardiolipin and a ethanolamine. The L-1 phosphatidyl-glycerol can also interact with cardiolipin synthase resulting in a glycerol and a cardiolipin.

## Proteins
Pyruvate dehydrogenase

## Genes in the diagram
gpsA, plsB, plsC, cdsA, pssA, psd, pgsA, pgpB, pgpA, clsC

## Metabolites
Carbon dioxide; CDP-DG(15:1(9Z)/15:1(11Z)); Coenzyme A; Cytidine monophosphate; Cytidine triphosphate; DG(15:1(9Z)/15:1(11Z)/0:0); Dihydroxyacetone phosphate; Ethanolamine; Glycerol 3-phosphate; Hydrogen Ion; L-Serine; LysoPA(15:1(9Z)/0:0); NADP; NADPH; PE(15:1(9Z)/15:1(11Z)); PG(15:1(9Z)/15:1(11Z)); PGP(15:1(9Z)/15:1(11Z)); Phosphate; PS(15:1(9Z)/15:1(11Z)); Pyrophosphate; Water

## References
PMID 26443744